One subsystem of gapfilled_cpd15533_c0 (C-CoMP-STC/GEM-mit1002), a genome-scale metabolic model of an organism or community that the file does not name: 12 reactions and 17 genes.
The model file names no subsystems; reactions are grouped by the subsystem or pathway that their identifiers have in BiGG, VMH, KEGG or MetaCyc, so a group may be only a fragment of its pathway.

- FAD + H+ + Octanoyl-CoA <=> FADH2 + (2E)-Octenoyl-CoA in the cytosol. Octanoyl-CoA:oxygen 2-oxidoreductase (EC 1.3.3.6, 1.3.99.-, 1.3.99.13), encoded by 2137 or 2784 or 1683 or 2233 or 2818 or 81.
- NAD + (S)-3-Hydroxybutyryl-CoA <=> NADH + H+ + Acetoacetyl-CoA in the cytosol. (S)-3-Hydroxybutanoyl-CoA:NAD+ oxidoreductase (EC 1.1.1.211, 1.1.1.35), encoded by 1681 or 1248 or 555 or 1273 or 555 or 2174 or 1681 or 1248 or 2481.
- 2 Acetyl-CoA <=> CoA + Acetoacetyl-CoA in the cytosol. Acetyl-CoA:acetyl-CoA C-acetyltransferase (EC 2.3.1.9), encoded by 1607 or 1682 or 554 or 1247 or 1682.
- FAD + H+ + Lauroyl-CoA <=> FADH2 + (2E)-Dodecenoyl-CoA in the cytosol. Lauroyl-CoA:(acceptor) 2,3-oxidoreductase (EC 1.3.3.6, 1.3.99.-, 1.3.99.13), encoded by 2784 or 1683 or 2233 or 2818 or 81.
- FAD + H+ + Decanoyl-CoA <=> FADH2 + (2E)-Decenoyl-CoA in the cytosol. Decanoyl-CoA:(acceptor) 2,3-oxidoreductase (EC 1.3.3.6, 1.3.99.-, 1.3.99.13), encoded by 2137 or 2784 or 1683 or 2233 or 2818 or 81.
- FAD + H+ + Glutaryl-CoA => CO2 + Crotonyl-CoA + FADH2 in the cytosol. Glutaryl-CoA:(acceptor) 2,3-oxidoreductase (decarboxylating) (EC 1.3.99.7), encoded by 2784 or 1683 or 2233 or 2818 or 81.
- Crotonyl-CoA + FADH2 => FAD + H+ + Butyryl-CoA in the cytosol. Butanoyl-CoA:oxygen 2-oxidoreductase (EC 1.3.3.6, 1.3.8.1, 1.3.99.-), encoded by 2784 or 1683 or 2233 or 2818 or 81 or 702.
- (S)-3-Hydroxybutyryl-CoA <=> H2O + Crotonyl-CoA in the cytosol. (S)-3-Hydroxybutanoyl-CoA hydro-lyase (EC 4.2.1.-, 4.2.1.17, 4.2.1.55), encoded by 1273 or 555 or 2174 or 1681 or 1248 or 2481.
- FAD + H+ + Myristoyl-CoA <=> FADH2 + (2E)-Tetradecenoyl-CoA in the cytosol. Tetradecanoyl-CoA:(acceptor) 2,3-oxidoreductase (EC 1.3.3.6, 1.3.99.-, 1.3.99.13), encoded by 2137 or 2784 or 1683 or 2233 or 2818 or 81.
- (S)-3-Hydroxybutyryl-CoA <=> (R)-3-Hydroxybutanoyl-CoA in the cytosol. (S)-3-Hydroxybutanoyl-CoA 3-epimerase (EC 5.1.2.3), encoded by 1681 or 1248 or 555.
- FAD + H+ + Palmitoyl-CoA <=> FADH2 + (2E)-Hexadecenoyl-CoA in the cytosol. Palmitoyl-CoA:oxygen 2-oxidoreductase (EC 1.3.3.6, 1.3.8.9, 1.3.99.-), encoded by 2137 or 2784 or 1683 or 2233 or 2818 or 81.
- FAD + H+ + Hexanoyl-CoA <=> FADH2 + (2E)-Hexenoyl-CoA in the cytosol. Hexanoyl-CoA:(acceptor) 2,3-oxidoreductase (EC 1.3.3.6, 1.3.8.1, 1.3.99.-), encoded by 2137 or 2784 or 1683 or 2233 or 2818 or 81 or 702.

Subsystem: Fatty Acid Degradation